One subsystem of AGORA2 Enterococcus faecium E0680, a genome-scale metabolic model of Enterococcus faecium E0680, version 2.01: 5 reactions and 5 genes.

1. Malate Dehydrogenase, EC 1.1.1.299, 1.1.1.37
   L-malate + NAD+ <-> H+ + NADH + Oxaloacetate  (cytosol)
   Genes: 1138886.3.2027_38.peg or 1138886.3.823_38.peg
   Rhea 21435; KEGG R00342; MetaNetX MNXR101439

2. phosphoenolpyruvate carboxykinase, EC 4.1.1.49
   ATP + Oxaloacetate <-> ADP + CO2 + Phosphoenolpyruvate  (cytosol)
   Genes: OGK_RS06275
   MetaNetX MNXR4383

3. malic enzyme (NAD), EC 1.1.1.38
   L-malate + NAD+ -> CO2 + NADH + Pyruvate  (cytosol)
   Genes: OGK_RS07185
   MetaNetX MNXR3470

4. fumarate reductase, EC 1.3.99.1
   Fumarate + Ubiquinol-8 -> Ubiquinone-8 + Succinate  (cytosol)

5. succinate dehydrogenase, EC 1.3.5.2
   FAD + Succinate <-> FADH2 + Fumarate  (cytosol)
   Genes: OGK_RS07035
   MetaNetX MNXR82874

Subsystem: Citric acid cycle